# Cardiolipin Biosynthesis CL(20:5(5Z,8Z,11Z,14Z,17Z)/18:1(9Z)/20:4(5Z,8Z,11Z,14Z)/20:4(5Z,8Z,11Z,14Z)) (SMP0321527)

Organism: Mus musculus
Category: Metabolite Pathway / Metabolic

## Summary
Cardiolipin (CL) is an important component of the inner mitochondrial membrane where it constitutes about 20% of the total lipid composition. It is essential for the optimal function of numerous enzymes that are involved in mitochondrial energy metabolism (Wikipedia). Cardiolipin biosynthesis occurs mainly in the mitochondria, but there also exists an alternative synthesis route for CDP-diacylglycerol that takes place in the endoplasmic reticulum. This second route may supplement this pathway. All membrane-localized enzymes are coloured dark green in the image. First, dihydroxyacetone phosphate (or glycerone phosphate) from glycolysis is used by the cytosolic enzyme glycerol-3-phosphate dehydrogenase [NAD(+)] to synthesize sn-glycerol 3-phosphate. Second, the mitochondrial outer membrane enzyme glycerol-3-phosphate acyltransferase esterifies an acyl-group to the sn-1 position of sn-glycerol 3-phosphate to form 1-acyl-sn-glycerol 3-phosphate (lysophosphatidic acid or LPA). Third, the enzyme 1-acyl-sn-glycerol-3-phosphate acyltransferase converts LPA into phosphatidic acid (PA or 1,2-diacyl-sn-glycerol 3-phosphate) by esterifying an acyl-group to the sn-2 position of the glycerol backbone. PA is then transferred to the inner mitochondrial membrane to continue cardiolipin synthesis. Fourth, magnesium-dependent phosphatidate cytidylyltransferase catalyzes the conversion of PA into CDP-diacylglycerol. Fifth, CDP-diacylglycerol--glycerol-3-phosphate 3-phosphatidyltransferase synthesizes phosphatidylglycerophosphate (PGP). Sixth, phosphatidylglycerophosphatase and protein-tyrosine phosphatase dephosphorylates PGP to form phosphatidylglycerol (PG). Last, cardiolipin synthase catalyzes the synthesis of cardiolipin by transferring a phosphatidyl group from a second CDP-diacylglycerol to PG. It requires a divalent metal cation cofactor.

## Reactions among these elements
1. Dihydroxyacetone phosphate + NADH => Glycerol 3-phosphate + NAD; catalysed by Glycerol-3-phosphate dehydrogenase [NAD(+)], cytoplasmic (Gpd1)
2. Eicosapentaenoyl-CoA + Glycerol 3-phosphate => Coenzyme A + LysoPA(20:5(5Z,8Z,11Z,14Z,17Z)/0:0); catalysed by Glycerol-3-phosphate acyltransferase (Gpam)

## Proteins
Glycerol-3-phosphate dehydrogenase [NAD(+)], cytoplasmic (Gpd1, P13707); Glycerol-3-phosphate dehydrogenase [NAD(+)], cytoplasmic (Gpd1, Q5DTS5); 1-Acyl-sn-glycerol-3-phosphate acyltransferase epsilon (Agpat5, Q9D1E8); 1-acyl-sn-glycerol-3-phosphate acyltransferase epsilon (Agpat5, Q8CGN6); Phosphatidate cytidylyltransferase 2 (Cds2, Q99L43); Phosphatidate cytidylyltransferase 2 (Cds2, Q6NSU1); CDP-diacylglycerol--glycerol-3-phosphate 3-phosphatidyltransferase, mitochondrial (Pgs1, Q8BHF7); CDP-diacylglycerol--glycerol-3-phosphate 3-phosphatidyltransferase, mitochondrial (Pgs1, Q8R4R7); Phosphatidylglycerophosphatase and protein-tyrosine phosphatase 1 (Ptpmt1, Q66GT5); Phosphatidylglycerophosphatase and protein-tyrosine phosphatase 1 (Ptpmt1, Q9D622); Glycerol-3-phosphate acyltransferase; Cardiolipin synthase

## Genes in the diagram
Gpam, Crls1

## Metabolites
CDP-DG(20:4(5Z,8Z,11Z,14Z)/20:4(5Z,8Z,11Z,14Z)); Coenzyme A; Cytidine monophosphate; Cytidine triphosphate; Dihydroxyacetone phosphate; Eicosapentaenoyl-CoA; Glycerol 3-phosphate; Hydrogen Ion; LysoPA(20:5(5Z,8Z,11Z,14Z,17Z)/0:0); NAD; NADH; Oleoyl-CoA; PA(20:5(5Z,8Z,11Z,14Z,17Z)/18:1(9Z)); PG(16:0/16:0); Phosphate; Pyrophosphate; Water

## References
PMID 3027100, PMID 3755721, PMID 3015943, PMID 1721057, PMID 16682971, PMID 16141072